One subsystem of Path2Models BMID000000141443, a genome-scale metabolic model of Neisseria meningitidis serogroup C / serotype 2a (strain ATCC 700532 / FAM18): 15 reactions and 20 genes.
The model assigns no subsystems; reactions are grouped by the KEGG pathway of their KEGG reaction, so a group may be only a fragment of its pathway. Arrows are two-way because the pipeline did not curate directions.

reaction | equation | compartment | EC | gene rule | PMID
protoheme ferro-lyase (protoporphyrin-forming) | 2 H(+) + heme b <=> Fe(2+) + Protoporphyrin | intracellular | 4.99.1.1 | NMC0669 or MetaCyc_GJDX_654_MONOMER | -
S-Adenosyl-L-methionine:uroporphyrin-III C-methyltransferase | H(+) + 2 H(+) + siroheme <=> Fe(2+) + sirohydrochlorin | intracellular | 4.99.1.4 | NMC1096 | -
S-Adenosyl-L-methionine:uroporphyrin-III C-methyltransferase | H(+) + NADH(2-) + sirohydrochlorin <=> NAD(+) + dihydrosirohydrochlorin | intracellular | 1.3.1.76, 2.1.1.107 | NMC1096 | -
S-adenosyl-L-methionine:uroporphyrin-III C-methyltransferase | H(+) + 2 S-adenosyl-L-homocysteine + dihydrosirohydrochlorin <=> 2 S-adenosyl-L-methionine + uroporphyrinogen III(8-) | intracellular | 2.1.1.107 | NMC0731 or NMC1096 | -
coproporphyrinogen-III:S-adenosyl-L-methionine oxidoreductase(decarboxylating) | 2 CO(2) + 2 5'-deoxyadenosine + protoporphyrinogen(2-) + 2 L-methionine zwitterion <=> 2 S-adenosyl-L-methionine + coproporphyrinogen III(4-) | intracellular | 1.3.99.22 | NMC0613 or NMC1786 or MetaCyc_GJDX_599_MONOMER or MetaCyc_GJDX_1685_MONOMER | -
Uroporphyrinogen-III carboxy-lyase | 4 H(+) + uroporphyrinogen III(8-) <=> 4 CO(2) + coproporphyrinogen III(4-) | intracellular | 4.1.1.37 | NMC0733 or MetaCyc_GJDX_718_MONOMER | -
Uroporphyrinogen I carboxy-lyase | 4 H(+) + uroporphyrinogen I <=> 4 CO(2) + coproporphyrinogen I | intracellular | 4.1.1.37 | NMC0733 or MetaCyc_GJDX_718_MONOMER | -
Coproporphyrinogen:oxygen oxidoreductase(decarboxylating) | 2 H(+) + dioxygen + coproporphyrinogen III(4-) <=> 2 CO(2) + 2 H2O + protoporphyrinogen(2-) | intracellular | 1.3.3.3 | NMC0613 or NMC1786 or MetaCyc_GJDX_599_MONOMER or MetaCyc_GJDX_1685_MONOMER | -
protoporphyrinogen-IX:oxygen oxidoreductase | 3 hydrogen peroxide + Protoporphyrin <=> protoporphyrinogen(2-) + 3 dioxygen | intracellular | 1.3.3.4 | - | -
Hydroxymethylbilane hydro-lyase(cyclizing) | H2O + uroporphyrinogen III(8-) <=> preuroporphyrinogen(8-) | intracellular | 4.2.1.75 | NMC0730 | -
porphobilinogen:(4-[2-carboxyethyl]-3-[carboxymethyl]pyrrol-2-yl)methyltransferase (hydrolysing) | H2O + 4 porphobilinogen(1-) <=> 4 NH4(+) + preuroporphyrinogen(8-) | intracellular | 2.5.1.61, 4.2.1.24, 4.3.1.8 | NMC0478 | -
5-aminolevulinate hydro-lyase (adding 5-aminolevulinate and cyclizing; porphobilinogen-forming) | H(+) + 2 H2O + porphobilinogen(1-) <=> 2 5-aminolevulinate | intracellular | 4.2.1.24 | NMC0753 or MetaCyc_GJDX_737_MONOMER | -
(S)-4-Amino-5-oxopentanoate 4,5-aminomutase | 5-aminolevulinate <=> (S)-4-amino-5-oxopentanoic acid zwitterion | intracellular | 5.4.3.8 | NMC0354 or MetaCyc_GJDX_353_MONOMER | -
L-glutamate-semialdehyde: NADP+ oxidoreductase(L-glutamyl-tRNA(Glu)-forming) | H(+) + NADPH + L-glutamyl-tRNA(Glu) <=> (S)-4-amino-5-oxopentanoic acid zwitterion + NADP(+) + tRNA(Glu) | intracellular | 1.2.1.70 | NMC0518 or MetaCyc_GJDX_506_MONOMER | -
L-glutamate:tRNA(Glu) ligase (AMP-forming) | ATP + L-glutamate + tRNA(Glu) <=> diphosphate(3-) + AMP + L-glutamyl-tRNA(Glu) | intracellular | 6.1.1.17, 6.1.1.24 | NMC2141 or MetaCyc_GJDX_2034_MONOMER | -

Subsystem: Porphyrin and chlorophyll metabolism